Lactobacillus plantarum strain Nizo2484 (Tjmoutinho/Lactobacillus): Glycerophospholipid metabolism
Organism: Lactiplantibacillus plantarum
10 reactions and 12 genes.
The model file names no subsystems; reactions are grouped by the subsystem or pathway that their identifiers have in BiGG, VMH, KEGG or MetaCyc, so a group may be only a fragment of its pathway.

1. sn-Glycero-3-phosphocholine glycerophosphohydrolase (rxn00758_c), EC 3.1.4.2, 3.1.4.46
   H2O + Glycerophosphocholine => H+ + Glycerol-3-phosphate + Choline  (cytosol)
   Genes: 1590_._203_._peg_._1145 or 1590_._203_._peg_._3134 or 1590_._203_._peg_._487

2. sn-Glycerol-3-phosphate:oxygen 2-oxidoreductase (rxn00614_c), EC 1.1.3.21
   O2 + Glycerol-3-phosphate => H2O2 + Glycerone-phosphate  (cytosol)
   Genes: 1590_._203_._peg_._1122

3. sn-Glycerol-3-phosphate:NADP+ 2-oxidoreductase (rxn00612_c), EC 1.1.1.94
   NADP + Glycerol-3-phosphate <=> NADPH + H+ + Glycerone-phosphate  (cytosol)
   Genes: 1590_._203_._peg_._2237 or 1590_._203_._peg_._2237

4. sn-Glycerol-3-phosphate:NAD+ 2-oxidoreductase (rxn00611_c), EC 1.1.1.8, 1.1.1.94
   NAD + Glycerol-3-phosphate <=> NADH + H+ + Glycerone-phosphate  (cytosol)
   Genes: 1590_._203_._peg_._2237 or 1590_._203_._peg_._2237

5. Acyl-CoA:glycerone-phosphate O-acyltransferase (rxn05919_c), EC 2.3.1.42
   Glycerone-phosphate + Acyl-CoA <=> CoA + Acylglycerone phosphate  (cytosol)
   Genes: 1590_._203_._peg_._1840

6. sn-Glycero-3-phosphoethanolamine glycerophosphohydrolase (rxn01073_c), EC 3.1.4.2, 3.1.4.46
   H2O + Glycerophosphoethanolamine <=> H+ + Glycerol-3-phosphate + Aminoethanol  (cytosol)
   Genes: 1590_._203_._peg_._1145 or 1590_._203_._peg_._3134 or 1590_._203_._peg_._487

7. CTP:sn-glycerol-3-phosphate cytidylyltransferase (rxn00621_c), EC 2.7.7.39
   CTP + Glycerol-3-phosphate <=> PPi + CDPglycerol  (cytosol)
   Genes: 1590_._203_._peg_._1744 or 1590_._203_._peg_._2353 or 1590_._203_._peg_._697

8. ethanolamine ammonia-lyase (acetaldehyde-forming) (rxn00539_c), EC 4.3.1.7
   Aminoethanol <=> NH3 + Acetaldehyde  (cytosol)
   Genes: 1590_._203_._peg_._832

9. ATP:choline phosphotransferase (rxn00751_c), EC 2.7.1.32
   ATP + Choline <=> ADP + H+ + Phosphocholine  (cytosol)
   Genes: 1590_._203_._peg_._346

10. CTP:ethanolamine-phosphate cytidylyltransferase (rxn01479_c), EC 2.7.7.14
   CTP + Phosphoethanolamine <=> PPi + CDPethanolamine  (cytosol)
   Genes: 1590_._203_._peg_._529

Genes: 1590_._203_._peg_._832, 1590_._203_._peg_._1122, 1590_._203_._peg_._2237, 1590_._203_._peg_._1145, 1590_._203_._peg_._3134, 1590_._203_._peg_._487, 1590_._203_._peg_._529, 1590_._203_._peg_._346, 1590_._203_._peg_._1840, 1590_._203_._peg_._1744, 1590_._203_._peg_._2353, 1590_._203_._peg_._697